One subsystem of AGORA2 Enterococcus faecalis TX1341, a genome-scale metabolic model of Enterococcus faecalis TX1341, version 2.01: 117 reactions and 7 genes.

1. 2-methylpropionyl-ACPmalonyl-[acyl-carrier-protein] C-acyltransferase (decarboxylating), EC 2.3.1.41
   2-methylpropionyl-ACP,isobutyryl-ACP + H+ + Malonyl-[acyl-carrier protein] -> 4-methyl-3-oxo-pentanoyl-ACP + acyl carrier protein + CO2  (cytosol)
   Genes: HMPREF9517_RS04615 and (HMPREF9517_RS11000 or HMPREF9517_RS04590)

2. 4-methyl-3-oxo-pentanoyl-ACPNADP+ oxidoreductase, EC 1.1.1.100
   4-methyl-3-oxo-pentanoyl-ACP + H+ + NADPH <-> 4-methyl-3-hydroxy-pentanoyl-ACP + NADP+  (cytosol)
   Genes: HMPREF9517_RS04595

3. 3-methylbutanoyl-ACPmalonyl-[acyl-carrier-protein] C-acyltransferase (decarboxylating), EC 2.3.1.41
   3-methylbutanoyl-ACP,isovaleryl-ACP + H+ + Malonyl-[acyl-carrier protein] -> 5-methyl-3-oxo-hexanoyl-ACP + acyl carrier protein + CO2  (cytosol)
   Genes: HMPREF9517_RS04615 and (HMPREF9517_RS11000 or HMPREF9517_RS04590)

4. 5-methyl-3-oxo-hexanoyl-ACPNADP+ oxidoreductase, EC 1.1.1.100
   5-methyl-3-oxo-hexanoyl-ACP + H+ + NADPH <-> 5-methyl-3-hydroxy-hexanoyl-ACP + NADP+  (cytosol)
   Genes: HMPREF9517_RS04595

5. 5-methyl-3-hydroxy-hexanoyl-ACP hydro-lyase, EC 4.2.1.59
   5-methyl-3-hydroxy-hexanoyl-ACP -> 5-methyl-trans-hex-2-enoyl-ACP + H2O  (cytosol)

6. 5-methyl-trans-hex-2-enoyl-ACPNAD+ oxidoreductase (A-specific), EC 1.3.1.9
   5-methyl-trans-hex-2-enoyl-ACP + H+ + NADH -> 5-methyl-hexanoyl-ACP + NAD+  (cytosol)
   Genes: HMPREF9517_RS10995

7. 5-methyl-hexanoyl-ACPmalonyl-[acyl-carrier-protein] C-acyltransferase (decarboxylating), EC 2.3.1.41
   5-methyl-hexanoyl-ACP + H+ + Malonyl-[acyl-carrier protein] -> 7-methyl-3-oxo-octanoyl-ACP + acyl carrier protein + CO2  (cytosol)
   Genes: (HMPREF9517_RS04590 or HMPREF9517_RS11000) and HMPREF9517_RS04615

8. 7-methyl-3-oxo-octanoyl-ACPNADP+ oxidoreductase, EC 1.1.1.100
   7-methyl-3-oxo-octanoyl-ACP + H+ + NADPH <-> 7-methyl-3-hydroxy-octanoyl-ACP + NADP+  (cytosol)
   Genes: HMPREF9517_RS04595

9. 7-methyl-3-hydroxy-octanoyl-ACP hydro-lyase, EC 4.2.1.59
   7-methyl-3-hydroxy-octanoyl-ACP -> 7-methyl-trans-oct-2-enoyl-ACP + H2O  (cytosol)

10. 7-methyl-trans-oct-2-enoyl-ACPNAD+ oxidoreductase (A-specific), EC 1.3.1.9
   7-methyl-trans-oct-2-enoyl-ACP + H+ + NADH -> 7-methyl-octanoyl-ACP + NAD+  (cytosol)
   Genes: HMPREF9517_RS10995

11. 7-methyl-octanoyl-ACPmalonyl-[acyl-carrier-protein] C-acyltransferase (decarboxylating), EC 2.3.1.41
   7-methyl-octanoyl-ACP + H+ + Malonyl-[acyl-carrier protein] -> 9-methyl-3-oxo-decanoyl-ACP + acyl carrier protein + CO2  (cytosol)
   Genes: (HMPREF9517_RS11000 or HMPREF9517_RS04590) and HMPREF9517_RS04615

12. 9-methyl-3-oxo-decanoyl-ACPNADP+ oxidoreductase, EC 1.1.1.100
   9-methyl-3-oxo-decanoyl-ACP + H+ + NADPH <-> 9-methyl-3-hydroxy-decanoyl-ACP + NADP+  (cytosol)
   Genes: HMPREF9517_RS04595

13. 9-methyl-3-hydroxy-decanoyl-ACP hydro-lyase, EC 4.2.1.59
   9-methyl-3-hydroxy-decanoyl-ACP -> 9-methyl-trans-dec-2-enoyl-ACP + H2O  (cytosol)

14. 9-methyl-trans-dec-2-enoyl-ACPNAD+ oxidoreductase (A-specific), EC 1.3.1.9
   9-methyl-trans-dec-2-enoyl-ACP + H+ + NADH -> 9-methyl-decanoyl-ACP + NAD+  (cytosol)
   Genes: HMPREF9517_RS10995

15. 9-methyl-decanoyl-ACPmalonyl-[acyl-carrier-protein] C-acyltransferase (decarboxylating), EC 2.3.1.41
   9-methyl-decanoyl-ACP + H+ + Malonyl-[acyl-carrier protein] -> 11-methyl-3-oxo-dodecanoyl-ACP + acyl carrier protein + CO2  (cytosol)
   Genes: HMPREF9517_RS04615 and (HMPREF9517_RS04590 or HMPREF9517_RS11000)

16. 11-methyl-3-oxo-dodecanoyl-ACPNADP+ oxidoreductase, EC 1.1.1.100
   11-methyl-3-oxo-dodecanoyl-ACP + H+ + NADPH <-> 11-methyl-3-hydroxy-dodecanoyl-ACP + NADP+  (cytosol)
   Genes: HMPREF9517_RS04595

17. 11-methyl-3-hydroxy-dodecanoyl-ACP hydro-lyase, EC 4.2.1.59
   11-methyl-3-hydroxy-dodecanoyl-ACP -> 11-methyl-trans-dodec-2-enoyl-ACP + H2O  (cytosol)

18. 11-methyl-trans-dodec-2-enoyl-ACPNAD+ oxidoreductase (A-specific), EC 1.3.1.9
   11-methyl-trans-dodec-2-enoyl-ACP + H+ + NADH -> 11-methyl-dodecanoyl-ACP + NAD+  (cytosol)
   Genes: HMPREF9517_RS10995

19. 11-methyl-dodecanoyl-ACPmalonyl-[acyl-carrier-protein] C-acyltransferase (decarboxylating), EC 2.3.1.41
   11-methyl-dodecanoyl-ACP + H+ + Malonyl-[acyl-carrier protein] -> 13-methyl-3-oxo-tetra-decanoyl-ACP + acyl carrier protein + CO2  (cytosol)
   Genes: HMPREF9517_RS04615 and (HMPREF9517_RS11000 or HMPREF9517_RS04590)

20. 13-methyl-3-oxo-tetra-decanoyl-ACPNADP+ oxidoreductase, EC 1.1.1.100
   13-methyl-3-oxo-tetra-decanoyl-ACP + H+ + NADPH <-> 13-methyl-3-hydroxy-tetra-decanoyl-ACP + NADP+  (cytosol)
   Genes: HMPREF9517_RS04595

21. 13-methyl-3-hydroxy-tetra-decanoyl-ACP hydro-lyase, EC 4.2.1.59
   13-methyl-3-hydroxy-tetra-decanoyl-ACP -> 13-methyl-trans-tetra-dec-2-enoyl-ACP + H2O  (cytosol)

22. 13-methyl-trans-tetra-dec-2-enoyl-ACPNAD+ oxidoreductase (A-specific), EC 1.3.1.9
   13-methyl-trans-tetra-dec-2-enoyl-ACP + H+ + NADH -> 13-methyl-tetra-decanoyl-ACP + NAD+  (cytosol)
   Genes: HMPREF9517_RS10995

23. 13-methyl-tetra-decanoyl-ACPmalonyl-[acyl-carrier-protein] C-acyltransferase (decarboxylating), EC 2.3.1.41
   13-methyl-tetra-decanoyl-ACP + H+ + Malonyl-[acyl-carrier protein] -> 15-methyl-3-oxo-hexa-decanoyl-ACP + acyl carrier protein + CO2  (cytosol)
   Genes: HMPREF9517_RS04615 and (HMPREF9517_RS04590 or HMPREF9517_RS11000)

24. 15-methyl-3-oxo-hexa-decanoyl-ACPNADP+ oxidoreductase, EC 1.1.1.100
   15-methyl-3-oxo-hexa-decanoyl-ACP + H+ + NADPH <-> 15-methyl-3-hydroxy-hexa-decanoyl-ACP + NADP+  (cytosol)
   Genes: HMPREF9517_RS04595

25. 15-methyl-3-hydroxy-hexa-decanoyl-ACP hydro-lyase, EC 4.2.1.59
   15-methyl-3-hydroxy-hexa-decanoyl-ACP -> 15-methyl-trans-hexa-dec-2-enoyl-ACP + H2O  (cytosol)

26. 15-methyl-trans-hexa-dec-2-enoyl-ACPNAD+ oxidoreductase (A-specific), EC 1.3.1.9
   15-methyl-trans-hexa-dec-2-enoyl-ACP + H+ + NADH -> 15-methyl-hexa-decanoyl-ACP + NAD+  (cytosol)
   Genes: HMPREF9517_RS10995

27. 4-methyl-3-oxo-hexanoyl-ACPmalonyl-[acyl-carrier-protein] C-acyltransferase (decarboxylating), EC 2.3.1.41
   2-methylbutanoyl-ACP,2-methylbutyryl-ACP + H+ + Malonyl-[acyl-carrier protein] -> 4-methyl-3-oxo-hexanoyl-ACP + acyl carrier protein + CO2  (cytosol)
   Genes: (HMPREF9517_RS11000 or HMPREF9517_RS04590) and HMPREF9517_RS04615

28. 4-methyl-3-oxo-hexanoyl-ACPNADP+ oxidoreductase, EC 1.1.1.100
   4-methyl-3-oxo-hexanoyl-ACP + H+ + NADPH <-> 4-methyl-3-hydroxy-hexanoyl-ACP + NADP+  (cytosol)
   Genes: HMPREF9517_RS04595

29. 4-methyl-3-hydroxy-hexanoyl-ACP hydro-lyase, EC 4.2.1.59
   4-methyl-3-hydroxy-hexanoyl-ACP -> 4-methyl-trans-hex-2-enoyl-ACP + H2O  (cytosol)

30. 4-methyl-trans-hex-2-enoyl-ACPNAD+ oxidoreductase (A-specific), EC 1.3.1.9
   4-methyl-trans-hex-2-enoyl-ACP + H+ + NADH -> 4-methyl-hexanoyl-ACP + NAD+  (cytosol)
   Genes: HMPREF9517_RS10995

31. 4-methyl-hexanoyl-ACPmalonyl-[acyl-carrier-protein] C-acyltransferase (decarboxylating), EC 2.3.1.41
   4-methyl-hexanoyl-ACP + H+ + Malonyl-[acyl-carrier protein] -> 6-methyl-3-oxo-octanoyl-ACP + acyl carrier protein + CO2  (cytosol)
   Genes: HMPREF9517_RS04615 and (HMPREF9517_RS11000 or HMPREF9517_RS04590)

32. 6-methyl-3-oxo-octanoyl-ACPNADP+ oxidoreductase, EC 1.1.1.100
   6-methyl-3-oxo-octanoyl-ACP + H+ + NADPH <-> 6-methyl-3-hydroxy-octanoyl-ACP + NADP+  (cytosol)
   Genes: HMPREF9517_RS04595

33. 6-methyl-3-hydroxy-octanoyl-ACP hydro-lyase, EC 4.2.1.59
   6-methyl-3-hydroxy-octanoyl-ACP -> 6-methyl-trans-oct-2-enoyl-ACP + H2O  (cytosol)

34. 6-methyl-trans-oct-2-enoyl-ACPNAD+ oxidoreductase (A-specific), EC 1.3.1.9
   6-methyl-trans-oct-2-enoyl-ACP + H+ + NADH -> 6-methyl-octanoyl-ACP + NAD+  (cytosol)
   Genes: HMPREF9517_RS10995

35. 6-methyl-octanoyl-ACPmalonyl-[acyl-carrier-protein] C-acyltransferase (decarboxylating), EC 2.3.1.41
   6-methyl-octanoyl-ACP + H+ + Malonyl-[acyl-carrier protein] -> 8-methyl-3-oxo-decanoyl-ACP + acyl carrier protein + CO2  (cytosol)
   Genes: HMPREF9517_RS04615 and (HMPREF9517_RS11000 or HMPREF9517_RS04590)

36. 8-methyl-3-oxo-decanoyl-ACPNADP+ oxidoreductase, EC 1.1.1.100
   8-methyl-3-oxo-decanoyl-ACP + H+ + NADPH <-> 8-methyl-3-hydroxy-decanoyl-ACP + NADP+  (cytosol)
   Genes: HMPREF9517_RS04595

37. 8-methyl-3-hydroxy-decanoyl-ACP hydro-lyase, EC 4.2.1.59
   8-methyl-3-hydroxy-decanoyl-ACP -> 8-methyl-trans-dec-2-enoyl-ACP + H2O  (cytosol)

38. 8-methyl-trans-dec-2-enoyl-ACPNAD+ oxidoreductase (A-specific), EC 1.3.1.9
   8-methyl-trans-dec-2-enoyl-ACP + H+ + NADH -> 8-methyl-decanoyl-ACP + NAD+  (cytosol)
   Genes: HMPREF9517_RS10995

39. 8-methyl-decanoyl-ACPmalonyl-[acyl-carrier-protein] C-acyltransferase (decarboxylating), EC 2.3.1.41
   8-methyl-decanoyl-ACP + H+ + Malonyl-[acyl-carrier protein] -> 10-methyl-3-oxo-dodecanoyl-ACP + acyl carrier protein + CO2  (cytosol)
   Genes: (HMPREF9517_RS11000 or HMPREF9517_RS04590) and HMPREF9517_RS04615

40. 10-methyl-3-oxo-dodecanoyl-ACPNADP+ oxidoreductase, EC 1.1.1.100
   10-methyl-3-oxo-dodecanoyl-ACP + H+ + NADPH <-> 10-methyl-3-hydroxy-dodecanoyl-ACP + NADP+  (cytosol)
   Genes: HMPREF9517_RS04595

41. 10-methyl-3-hydroxy-dodecanoyl-ACP hydro-lyase, EC 4.2.1.59
   10-methyl-3-hydroxy-dodecanoyl-ACP -> 10-methyl-trans-dodec-2-enoyl-ACP + H2O  (cytosol)

42. 10-methyl-trans-dodec-2-enoyl-ACPNAD+ oxidoreductase (A-specific), EC 1.3.1.9
   10-methyl-trans-dodec-2-enoyl-ACP + H+ + NADH -> 10-methyl-dodecanoyl-ACP + NAD+  (cytosol)
   Genes: HMPREF9517_RS10995

43. 10-methyl-dodecanoyl-ACPmalonyl-[acyl-carrier-protein] C-acyltransferase (decarboxylating), EC 2.3.1.41
   10-methyl-dodecanoyl-ACP + H+ + Malonyl-[acyl-carrier protein] -> 12-methyl-3-oxo-tetra-decanoyl-ACP + acyl carrier protein + CO2  (cytosol)
   Genes: (HMPREF9517_RS04590 or HMPREF9517_RS11000) and HMPREF9517_RS04615

44. 12-methyl-3-oxo-tetra-decanoyl-ACPNADP+ oxidoreductase, EC 1.1.1.100
   12-methyl-3-oxo-tetra-decanoyl-ACP + H+ + NADPH <-> 12-methyl-3-hydroxy-tetra-decanoyl-ACP + NADP+  (cytosol)
   Genes: HMPREF9517_RS04595

45. 12-methyl-3-hydroxy-tetra-decanoyl-ACP hydro-lyase, EC 4.2.1.59
   12-methyl-3-hydroxy-tetra-decanoyl-ACP -> 12-methyl-trans-tetra-dec-2-enoyl-ACP + H2O  (cytosol)

46. 12-methyl-trans-tetra-dec-2-enoyl-ACPNAD+ oxidoreductase (A-specific), EC 1.3.1.9
   12-methyl-trans-tetra-dec-2-enoyl-ACP + H+ + NADH -> 12-methyl-tetra-decanoyl-ACP + NAD+  (cytosol)
   Genes: HMPREF9517_RS10995

47. 12-methyl-tetra-decanoyl-ACPmalonyl-[acyl-carrier-protein] C-acyltransferase (decarboxylating), EC 2.3.1.41
   12-methyl-tetra-decanoyl-ACP + H+ + Malonyl-[acyl-carrier protein] -> 14-methyl-3-oxo-hexa-decanoyl-ACP + acyl carrier protein + CO2  (cytosol)
   Genes: HMPREF9517_RS04615 and (HMPREF9517_RS11000 or HMPREF9517_RS04590)

48. 14-methyl-3-oxo-hexa-decanoyl-ACPNADP+ oxidoreductase, EC 1.1.1.100
   14-methyl-3-oxo-hexa-decanoyl-ACP + H+ + NADPH <-> 14-methyl-3-hydroxy-hexa-decanoyl-ACP + NADP+  (cytosol)
   Genes: HMPREF9517_RS04595

49. 14-methyl-3-hydroxy-hexa-decanoyl-ACP hydro-lyase, EC 4.2.1.59
   14-methyl-3-hydroxy-hexa-decanoyl-ACP -> 14-methyl-trans-hexa-dec-2-enoyl-ACP + H2O  (cytosol)

50. 14-methyl-trans-hexa-dec-2-enoyl-ACPNAD+ oxidoreductase (A-specific), EC 1.3.1.9
   14-methyl-trans-hexa-dec-2-enoyl-ACP + H+ + NADH -> 14-methyl-hexa-decanoyl-ACP + NAD+  (cytosol)
   Genes: HMPREF9517_RS10995

51. 10-methyl-trans-undec-2-enoyl-ACPNAD+ oxidoreductase (A-specific), EC 1.3.1.9
   10-methyl-trans-undec-2-enoyl-ACP + H+ + NADH -> 10-methyl-undecanoyl-ACP + NAD+  (cytosol)
   Genes: HMPREF9517_RS10995

52. 10-methyl-undecanoyl-ACPmalonyl-[acyl-carrier-protein] C-acyltransferase (decarboxylating), EC 2.3.1.41
   10-methyl-undecanoyl-ACP + H+ + Malonyl-[acyl-carrier protein] -> 12-methyl-3-oxo-tridecanoyl-ACP + acyl carrier protein + CO2  (cytosol)
   Genes: HMPREF9517_RS04615 and (HMPREF9517_RS11000 or HMPREF9517_RS04590)

53. 12-methyl-3-oxo-tridecanoyl-ACPNADP+ oxidoreductase, EC 1.1.1.100
   12-methyl-3-oxo-tridecanoyl-ACP + H+ + NADPH <-> 12-methyl-3-hydroxy-tridecanoyl-ACP + NADP+  (cytosol)
   Genes: HMPREF9517_RS04595

54. 12-methyl-trans-tridec-2-enoyl-ACPNAD+ oxidoreductase (A-specific), EC 1.3.1.9
   12-methyl-trans-tridec-2-enoyl-ACP + H+ + NADH -> 12-methyl-tridecanoyl-ACP + NAD+  (cytosol)
   Genes: HMPREF9517_RS10995

55. 12-methyl-tridecanoyl-ACPmalonyl-[acyl-carrier-protein] C-acyltransferase (decarboxylating), EC 2.3.1.41
   12-methyl-tridecanoyl-ACP + H+ + Malonyl-[acyl-carrier protein] -> 14-methyl-3-oxo-pentadecanoyl-ACP + acyl carrier protein + CO2  (cytosol)
   Genes: (HMPREF9517_RS11000 or HMPREF9517_RS04590) and HMPREF9517_RS04615

56. 14-methyl-3-oxo-pentadecanoyl-ACPNADP+ oxidoreductase, EC 1.1.1.100
   14-methyl-3-oxo-pentadecanoyl-ACP + H+ + NADPH <-> 14-methyl-3-hydroxy-pentadecanoyl-ACP + NADP+  (cytosol)
   Genes: HMPREF9517_RS04595

57. 14-methyl-trans-pentadec-2-enoyl-ACPNAD+ oxidoreductase (A-specific), EC 1.3.1.9
   14-methyl-trans-pentadec-2-enoyl-ACP + H+ + NADH -> 14-methyl-pentadecanoyl-ACP + NAD+  (cytosol)
   Genes: HMPREF9517_RS10995

58. 4-methyl-trans-pent-2-enoyl-ACPNAD+ oxidoreductase (A-specific), EC 1.3.1.9
   4-methyl-trans-pent-2-enoyl-ACP + H+ + NADH -> 4-methyl-pentanoyl-ACP + NAD+  (cytosol)
   Genes: HMPREF9517_RS10995

59. 4-methyl-pentanoyl-ACPmalonyl-[acyl-carrier-protein] C-acyltransferase (decarboxylating), EC 2.3.1.41
   4-methyl-pentanoyl-ACP + H+ + Malonyl-[acyl-carrier protein] -> 6-methyl-3-oxo-heptanoyl-ACP + acyl carrier protein + CO2  (cytosol)
   Genes: HMPREF9517_RS04615 and (HMPREF9517_RS04590 or HMPREF9517_RS11000)

60. 6-methyl-3-oxo-heptanoyl-ACPNADP+ oxidoreductase, EC 1.1.1.100
   6-methyl-3-oxo-heptanoyl-ACP + H+ + NADPH <-> 6-methyl-3-hydroxy-heptanoyl-ACP + NADP+  (cytosol)
   Genes: HMPREF9517_RS04595

61. 6-methyl-trans-hept-2-enoyl-ACPNAD+ oxidoreductase (A-specific), EC 1.3.1.9
   6-methyl-trans-hept-2-enoyl-ACP + H+ + NADH -> 6-methyl-heptanoyl-ACP + NAD+  (cytosol)
   Genes: HMPREF9517_RS10995

62. 6-methyl-heptanoyl-ACPmalonyl-[acyl-carrier-protein] C-acyltransferase (decarboxylating), EC 2.3.1.41
   6-methyl-heptanoyl-ACP + H+ + Malonyl-[acyl-carrier protein] -> 8-methyl-3-oxo-nonanoyl-ACP + acyl carrier protein + CO2  (cytosol)
   Genes: HMPREF9517_RS04615 and (HMPREF9517_RS04590 or HMPREF9517_RS11000)

63. 8-methyl-3-oxo-nonanoyl-ACPNADP+ oxidoreductase, EC 1.1.1.100
   8-methyl-3-oxo-nonanoyl-ACP + H+ + NADPH <-> 8-methyl-3-hydroxy-nonanoyl-ACP + NADP+  (cytosol)
   Genes: HMPREF9517_RS04595

64. 8-methyl-trans-non-2-enoyl-ACPNAD+ oxidoreductase (A-specific), EC 1.3.1.9
   8-methyl-trans-non-2-enoyl-ACP + H+ + NADH -> 8-methyl-nonanoyl-ACP + NAD+  (cytosol)
   Genes: HMPREF9517_RS10995

65. 8-methyl-nonanoyl-ACPmalonyl-[acyl-carrier-protein] C-acyltransferase (decarboxylating), EC 2.3.1.41
   8-methyl-nonanoyl-ACP + H+ + Malonyl-[acyl-carrier protein] -> 10-methyl-3-oxo-undecanoyl-ACP + acyl carrier protein + CO2  (cytosol)
   Genes: (HMPREF9517_RS04590 or HMPREF9517_RS11000) and HMPREF9517_RS04615

66. 10-methyl-3-oxo-undecanoyl-ACPNADP+ oxidoreductase, EC 1.1.1.100
   10-methyl-3-oxo-undecanoyl-ACP + H+ + NADPH <-> 10-methyl-3-hydroxy-undecanoyl-ACP + NADP+  (cytosol)
   Genes: HMPREF9517_RS04595

67. 3-hydroxyacyl-CoA dehydratase (3-hydroxybutanoyl-CoA), EC 4.2.1.17
   (S)-3-hydroxybutanoyl-CoA(4-) <-> crotonoyl-CoA(4-) + H2O  (cytosol)
   Genes: WP_002357164.1

68. 3-hydroxyacyl-CoA dehydratase (3-hydroxyisobutyryl-CoA), EC 4.2.1.17
   2-Methylprop-2-enoyl-CoA + H2O -> (S)-3-Hydroxyisobutyryl-CoA  (cytosol)
   Genes: WP_002357164.1

69. 3-hydroxyacyl-CoA dehydratase (3-hydroxyoctanoyl-CoA), EC 4.2.1.17
   (S)-3-Hydroxyoctanoyl-CoA <-> H2O + trans-Oct-2-enoyl-CoA  (cytosol)
   Genes: WP_002357164.1

70. 3-hydroxyacyl-CoA dehydratase (3-hydroxydecanoyl-CoA), EC 4.2.1.17
   (S)-3-Hydroxydecanoyl-CoA <-> trans-Dec-2-enoyl-CoA + H2O  (cytosol)
   Genes: WP_002357164.1

71. 3-hydroxyacyl-CoA dehydratase (3-hydroxydodecanoyl-CoA), EC 4.2.1.17
   (S)-3-Hydroxydodecanoyl-CoA <-> trans-Dodec-2-enoyl-CoA + H2O  (cytosol)
   Genes: WP_002357164.1

72. 3-hydroxyacyl-CoA dehydratase (3-hydroxytetradecanoyl-CoA), EC 4.2.1.17
   (S)-3-Hydroxytetradecanoyl-CoA <-> H2O + trans-Tetradec-2-enoyl-CoA  (cytosol)
   Genes: WP_002357164.1

73. 3-hydroxyacyl-CoA dehydratase (3-hydroxyhexadecanoyl-CoA), EC 4.2.1.17
   (S)-3-Hydroxyhexadecanoyl-CoA <-> H2O + trans-Hexadec-2-enoyl-CoA  (cytosol)
   Genes: WP_002357164.1

74. 2-Methylprop-2-enoyl-CoA (2-Methylbut-2-enoyl-CoA), EC 4.2.1.17
   2-methylcrotonoyl-CoA(4-) + H2O <-> (2S,3S)-3-hydroxy-2-methylbutanoyl-CoA(4-)  (cytosol)
   Genes: WP_002357164.1

75. Fatty-Acid- Coenzyme A Ligase (Tetradecanoate), EC 6.2.1.3
   ATP + CoA + tetradecanoate (n-C14:0) -> AMP + Diphosphate + Tetradecanoyl-CoA (n-C14:0CoA)  (cytosol)
   Genes: HMPREF9517_RS11545

76. C160 Fatty Acid Activation, EC 6.2.1.3
   ATP + CoA + Hexadecanoate (n-C16:0) -> AMP + Palmitoyl-CoA (n-C16:0CoA) + Diphosphate  (cytosol)
   Genes: HMPREF9517_RS11545

77. Fatty-Acid- Coenzyme A Ligase (Hexadecenoate)
   ATP + CoA + Hexadecenoate (n-C16:1) <-> AMP + Hexadecenoyl-CoA (n-C16:1CoA) + Diphosphate  (cytosol)
   Genes: HMPREF9517_RS11545

78. C180 Fatty Acid Activation, EC 6.2.1.3
   ATP + CoA + octadecanoate (n-C18:0) -> AMP + Diphosphate + Stearoyl-CoA (n-C18:0CoA)  (cytosol)
   Genes: HMPREF9517_RS11545

79. C181 Fatty Acid Activation, EC 6.2.1.3
   ATP + CoA + octadecenoate (n-C18:1) -> AMP + Octadecenoyl-CoA (n-C18:1CoA) + Diphosphate  (cytosol)
   Genes: HMPREF9517_RS11545

80. fatty-acid--CoA ligase (ANTEISO15), EC 6.2.1.3
   ATP + CoA + Fatty acid (Anteiso-C15:0) <-> fa4coa,Anteiso-C15:0 CoA Anteisopentadecanoyl-CoA + AMP + Diphosphate  (cytosol)
   Genes: HMPREF9517_RS11545

81. fatty-acid--CoA ligase (ANTEISO17), EC 6.2.1.3
   ATP + CoA + Fatty acid (Anteiso-C17:0) <-> fa12coa,Anteiso-C17:0 CoA Anteisoheptadecanoyl-CoA + AMP + Diphosphate  (cytosol)
   Genes: HMPREF9517_RS11545

82. fatty-acid--CoA ligase (ISO14), EC 6.2.1.3
   ATP + CoA + Fatty acid (Iso-C14:0) <-> AMP + fa1coa,Iso-C14:0 CoA Isotetradecanoyl-CoA + Diphosphate  (cytosol)
   Genes: HMPREF9517_RS11545

83. fatty-acid--CoA ligase (ISO15), EC 6.2.1.3
   ATP + CoA + Fatty acid (Iso-C15:0) <-> AMP + fa3coa,Iso-C15:0 CoA Isopentadecanoyl-CoA + Diphosphate  (cytosol)
   Genes: HMPREF9517_RS11545

84. fatty-acid--CoA ligase (ISO16), EC 6.2.1.3
   ATP + CoA + Fatty acid (iso-C16:0) <-> AMP + fa6coa,Iso-C16:0 CoA Isohexadecanoyl-CoA + Diphosphate  (cytosol)
   Genes: HMPREF9517_RS11545

85. fatty-acid--CoA ligase (ISO17), EC 6.2.1.3
   ATP + CoA + Fatty acid (Iso-C17:0) <-> AMP + fa11coa, Iso-C17:0 CoA Isoheptadecanoyl-CoA + Diphosphate  (cytosol)
   Genes: HMPREF9517_RS11545

86. beta-ketoacyl-ACP synthase, EC 2.3.1.41
   Acetyl-ACP + H+ + Malonyl-[acyl-carrier protein] -> acyl carrier protein + Acetoacetyl-ACP + CO2  (cytosol)
   Genes: HMPREF9517_RS04615 and (HMPREF9517_RS11000 or HMPREF9517_RS04590)

87. 3-oxoacyl-[acyl-carrier-protein] reductase (n-C4:0), EC 1.1.1.100
   Acetoacetyl-ACP + H+ + NADPH <-> (3R)-3-Hydroxyacyl-[acyl-carrier protein] + NADP+  (cytosol)
   Genes: HMPREF9517_RS04595

88. 3-hydroxyacyl-[acyl-carrier-protein] dehydratase (n-C4:0), EC 4.2.1.59
   (3R)-3-Hydroxyacyl-[acyl-carrier protein] -> But-2-enoyl-[acyl-carrier protein] + H2O  (cytosol)

89. enoyl-[acyl-carrier-protein] reductase (NADH) (n-C4:0), EC 1.3.1.9
   But-2-enoyl-[acyl-carrier protein] + H+ + NADH -> Butyryl-ACP (n-C4:0ACP) + NAD+  (cytosol)
   Genes: HMPREF9517_RS10995

90. 3-oxoacyl-[acyl-carrier-protein] synthase (n-C6:0), EC 2.3.1.41
   Butyryl-ACP (n-C4:0ACP) + H+ + Malonyl-[acyl-carrier protein] -> 3-Oxohexanoyl-[acyl-carrier protein] + acyl carrier protein + CO2  (cytosol)
   Genes: (HMPREF9517_RS11000 or HMPREF9517_RS04590) and HMPREF9517_RS04615

91. 3-oxoacyl-[acyl-carrier-protein] reductase (n-C6:0), EC 1.1.1.100
   3-Oxohexanoyl-[acyl-carrier protein] + H+ + NADPH <-> (R)-3-Hydroxyhexanoyl-[acyl-carrier protein] + NADP+  (cytosol)
   Genes: HMPREF9517_RS04595

92. 3-hydroxyacyl-[acyl-carrier-protein] dehydratase (n-C6:0), EC 4.2.1.59
   (R)-3-Hydroxyhexanoyl-[acyl-carrier protein] -> H2O + trans-Hex-2-enoyl-[acyl-carrier protein]  (cytosol)

93. enoyl-[acyl-carrier-protein] reductase (NADH) (n-C6:0), EC 1.3.1.9
   H+ + NADH + trans-Hex-2-enoyl-[acyl-carrier protein] -> Hexanoyl-ACP (n-C6:0ACP) + NAD+  (cytosol)
   Genes: HMPREF9517_RS10995

94. 3-oxoacyl-[acyl-carrier-protein] synthase (n-C8:0), EC 2.3.1.41
   H+ + Hexanoyl-ACP (n-C6:0ACP) + Malonyl-[acyl-carrier protein] -> 3-Oxooctanoyl-[acyl-carrier protein] + acyl carrier protein + CO2  (cytosol)
   Genes: HMPREF9517_RS04615 and (HMPREF9517_RS04590 or HMPREF9517_RS11000)

95. 3-oxoacyl-[acyl-carrier-protein] reductase (n-C8:0), EC 1.1.1.100
   3-Oxooctanoyl-[acyl-carrier protein] + H+ + NADPH <-> (R)-3-Hydroxyoctanoyl-[acyl-carrier protein] + NADP+  (cytosol)
   Genes: HMPREF9517_RS04595

96. 3-hydroxyacyl-[acyl-carrier-protein] dehydratase (n-C8:0), EC 4.2.1.59
   (R)-3-Hydroxyoctanoyl-[acyl-carrier protein] -> H2O + trans-Oct-2-enoyl-[acyl-carrier protein]  (cytosol)

97. enoyl-[acyl-carrier-protein] reductase (NADH) (n-C8:0), EC 1.3.1.9
   H+ + NADH + trans-Oct-2-enoyl-[acyl-carrier protein] -> NAD+ + Octanoyl-ACP (n-C8:0ACP)  (cytosol)
   Genes: HMPREF9517_RS10995

98. 3-oxoacyl-[acyl-carrier-protein] synthase (n-C10:0), EC 2.3.1.41
   H+ + Malonyl-[acyl-carrier protein] + Octanoyl-ACP (n-C8:0ACP) -> 3-Oxodecanoyl-[acyl-carrier protein] + acyl carrier protein + CO2  (cytosol)
   Genes: (HMPREF9517_RS11000 or HMPREF9517_RS04590) and HMPREF9517_RS04615

99. 3-oxoacyl-[acyl-carrier-protein] reductase (n-C10:0), EC 1.1.1.100
   3-Oxodecanoyl-[acyl-carrier protein] + H+ + NADPH <-> (R)-3-Hydroxydecanoyl-[acyl-carrier protein] + NADP+  (cytosol)
   Genes: HMPREF9517_RS04595

100. 3-hydroxyacyl-[acyl-carrier-protein] dehydratase (n-C10:0), EC 4.2.1.59
   (R)-3-Hydroxydecanoyl-[acyl-carrier protein] -> H2O + trans-Dec-2-enoyl-[acyl-carrier protein]  (cytosol)

101. enoyl-[acyl-carrier-protein] reductase (NADH) (n-C10:0), EC 1.3.1.9
   H+ + NADH + trans-Dec-2-enoyl-[acyl-carrier protein] -> Decanoyl-ACP (n-C10:0ACP) + NAD+  (cytosol)
   Genes: HMPREF9517_RS10995

102. 3-oxoacyl-[acyl-carrier-protein] synthase (n-C12:0), EC 2.3.1.41
   Decanoyl-ACP (n-C10:0ACP) + H+ + Malonyl-[acyl-carrier protein] -> 3-Oxododecanoyl-[acyl-carrier protein] + acyl carrier protein + CO2  (cytosol)
   Genes: (HMPREF9517_RS04590 or HMPREF9517_RS11000) and HMPREF9517_RS04615

103. 3-oxoacyl-[acyl-carrier-protein] reductase (n-C12:0), EC 1.1.1.100
   3-Oxododecanoyl-[acyl-carrier protein] + H+ + NADPH <-> (R)-3-Hydroxydodecanoyl-[acyl-carrier protein] + NADP+  (cytosol)
   Genes: HMPREF9517_RS04595

104. 3-hydroxyacyl-[acyl-carrier-protein] dehydratase (n-C12:0), EC 4.2.1.59
   (R)-3-Hydroxydodecanoyl-[acyl-carrier protein] -> H2O + trans-Dodec-2-enoyl-[acyl-carrier protein]  (cytosol)

105. enoyl-[acyl-carrier-protein] reductase (NADH) (n-C12:0), EC 1.3.1.9
   H+ + NADH + trans-Dodec-2-enoyl-[acyl-carrier protein] -> Dodecanoyl-ACP (n-C12:0ACP) + NAD+  (cytosol)
   Genes: HMPREF9517_RS10995

106. 3-oxoacyl-[acyl-carrier-protein] synthase (n-C14:0), EC 2.3.1.41
   Dodecanoyl-ACP (n-C12:0ACP) + H+ + Malonyl-[acyl-carrier protein] -> 3-Oxotetradecanoyl-[acyl-carrier protein] + acyl carrier protein + CO2  (cytosol)
   Genes: (HMPREF9517_RS11000 or HMPREF9517_RS04590) and HMPREF9517_RS04615

107. 3-oxoacyl-[acyl-carrier-protein] reductase (n-C14:0), EC 1.1.1.100
   3-Oxotetradecanoyl-[acyl-carrier protein] + H+ + NADPH <-> (R)-3-Hydroxytetradecanoyl-[acyl-carrier protein] + NADP+  (cytosol)
   Genes: HMPREF9517_RS04595

108. 3-hydroxyacyl-[acyl-carrier-protein] dehydratase (n-C14:0), EC 4.2.1.59
   (R)-3-Hydroxytetradecanoyl-[acyl-carrier protein] -> H2O + trans-Tetradec-2-enoyl-[acyl-carrier protein]  (cytosol)

109. enoyl-[acyl-carrier-protein] reductase (NADH) (n-C14:0), EC 1.3.1.9
   H+ + NADH + trans-Tetradec-2-enoyl-[acyl-carrier protein] -> Myristoyl-ACP (n-C14:0ACP) + NAD+  (cytosol)
   Genes: HMPREF9517_RS10995

110. 3-oxoacyl-[acyl-carrier-protein] synthase (n-C16:0), EC 2.3.1.41
   H+ + Malonyl-[acyl-carrier protein] + Myristoyl-ACP (n-C14:0ACP) -> 3-Oxohexadecanoyl-[acyl-carrier protein] + acyl carrier protein + CO2  (cytosol)
   Genes: HMPREF9517_RS04615 and (HMPREF9517_RS11000 or HMPREF9517_RS04590)

111. 3-oxoacyl-[acyl-carrier-protein] reductase (n-C16:0), EC 1.1.1.100
   3-Oxohexadecanoyl-[acyl-carrier protein] + H+ + NADPH <-> R-3-hydroxypalmitoyl-[acyl-carrier protein] + NADP+  (cytosol)
   Genes: HMPREF9517_RS04595

112. 3-hydroxyacyl-[acyl-carrier-protein] dehydratase (n-C16:0), EC 4.2.1.59
   R-3-hydroxypalmitoyl-[acyl-carrier protein] -> H2O + trans-Hexadec-2-enoyl-[acyl-carrier protein]  (cytosol)

113. enoyl-[acyl-carrier-protein] reductase (NADH) (n-C16:0), EC 1.3.1.9
   H+ + NADH + trans-Hexadec-2-enoyl-[acyl-carrier protein] -> NAD+ + Palmitoyl-ACP (n-C16:0ACP)  (cytosol)
   Genes: HMPREF9517_RS10995

114. 3-oxoacyl-[acyl-carrier-protein] synthase (n-C18:0), EC 2.3.1.41
   H+ + Malonyl-[acyl-carrier protein] + Palmitoyl-ACP (n-C16:0ACP) -> 3-Oxooctadecanoyl-[acyl-carrier protein] + acyl carrier protein + CO2  (cytosol)
   Genes: HMPREF9517_RS04615 and (HMPREF9517_RS04590 or HMPREF9517_RS11000)

115. 3-oxoacyl-[acyl-carrier-protein] reductase (n-C18:0), EC 1.1.1.100
   3-Oxooctadecanoyl-[acyl-carrier protein] + H+ + NADPH <-> (R)-3-Hydroxyoctadecanoyl-[acyl-carrier protein] + NADP+  (cytosol)
   Genes: HMPREF9517_RS04595

116. 3-hydroxyacyl-[acyl-carrier-protein] dehydratase (n-C18:0), EC 4.2.1.59
   (R)-3-Hydroxyoctadecanoyl-[acyl-carrier protein] -> H2O + trans-octadec-2-enoyl-[acyl-carrier protein]  (cytosol)

117. enoyl-[acyl-carrier-protein] reductase (NADH) (n-C18:0), EC 1.3.1.9
   H+ + NADH + trans-octadec-2-enoyl-[acyl-carrier protein] -> NAD+ + Octadecanoyl-ACP (n-C18:0ACP)  (cytosol)
   Genes: HMPREF9517_RS10995

Subsystem: Fatty acid synthesis